A KEGG organism pathway
Organism: Escherichia coli O55:H7 RM12579 (EPEC) (Prokaryotes > Bacteria > Enterobacteria > Escherichia)
Derived from the reference map by orthology, which does not show that the pathway is active here.
Only part of this genome's gene assignments is listed here.

Reaction sequence 1:
(1) Pyruvate => (S)-2-Acetolactate. (S)-2-Acetolactate + CO2 <=> 2 Pyruvate (R00226, EC 2.2.1.6). Catalysed by acetolactate synthase I/II/III large subunit: ECO55CA74_00385, ECO55CA74_21435, ECO55CA74_21885; acetolactate synthase I/III small subunit: ilvH (ECO55CA74_00390), ECO55CA74_21430; acetolactate synthase II small subunit: ilvM (ECO55CA74_21890).
(2) (S)-2-Acetolactate <=> 3-Hydroxy-3-methyl-2-oxobutanoic acid (R05071, EC 1.1.1.86). Catalysed by ketol-acid reductoisomerase: ECO55CA74_21915.
(3) 3-Hydroxy-3-methyl-2-oxobutanoic acid => (R)-2,3-Dihydroxy-3-methylbutanoate. (R)-2,3-Dihydroxy-3-methylbutanoate + NADP+ <=> 3-Hydroxy-3-methyl-2-oxobutanoic acid + NADPH + H+ (R04440, EC 1.1.1.86). Catalysed by ketol-acid reductoisomerase: ECO55CA74_21915.
  Alternative to steps 2-3: (S)-2-Acetolactate => (R)-2,3-Dihydroxy-3-methylbutanoate. (R)-2,3-Dihydroxy-3-methylbutanoate + NADP+ <=> (S)-2-Acetolactate + NADPH + H+ (R04439, EC 1.1.1.86). Catalysed by ketol-acid reductoisomerase: ECO55CA74_21915.
(4) (R)-2,3-Dihydroxy-3-methylbutanoate => 3-Methyl-2-oxobutanoic acid. (R)-2,3-Dihydroxy-3-methylbutanoate <=> 3-Methyl-2-oxobutanoic acid + H2O (R04441, EC 4.2.1.9). Catalysed by dihydroxy-acid dehydratase: ECO55CA74_21900.
(5) 3-Methyl-2-oxobutanoic acid <=> L-Valine. L-Valine + 2-Oxoglutarate <=> 3-Methyl-2-oxobutanoic acid + L-Glutamate (R01214, EC 2.6.1.42). Catalysed by branched-chain amino acid aminotransferase: ECO55CA74_21895.
(6) New starting compound: 2-Oxobutanoate => (S)-2-Aceto-2-hydroxybutanoate. Pyruvate + 2-Oxobutanoate <=> (S)-2-Aceto-2-hydroxybutanoate + CO2 (R08648, EC 2.2.1.6). Catalysed by acetolactate synthase I/II/III large subunit: ECO55CA74_00385, ECO55CA74_21435, ECO55CA74_21885; acetolactate synthase I/III small subunit: ilvH, ECO55CA74_21430; acetolactate synthase II small subunit: ilvM.
(7) (S)-2-Aceto-2-hydroxybutanoate <=> (R)-3-Hydroxy-3-methyl-2-oxopentanoate (R05069, EC 1.1.1.86). Catalysed by ketol-acid reductoisomerase: ECO55CA74_21915.
(8) (R)-3-Hydroxy-3-methyl-2-oxopentanoate => (R)-2,3-Dihydroxy-3-methylpentanoate. (R)-2,3-Dihydroxy-3-methylpentanoate + NADP+ <=> (R)-3-Hydroxy-3-methyl-2-oxopentanoate + NADPH + H+ (R05068, EC 1.1.1.86). Catalysed by ketol-acid reductoisomerase: ECO55CA74_21915.
(9) (R)-2,3-Dihydroxy-3-methylpentanoate => (S)-3-Methyl-2-oxopentanoic acid. (R)-2,3-Dihydroxy-3-methylpentanoate <=> (S)-3-Methyl-2-oxopentanoic acid + H2O (R05070, EC 4.2.1.9). Catalysed by dihydroxy-acid dehydratase: ECO55CA74_21900.
(10) (S)-3-Methyl-2-oxopentanoic acid <=> L-Isoleucine. L-Isoleucine + 2-Oxoglutarate <=> (S)-3-Methyl-2-oxopentanoic acid + L-Glutamate (R02199, EC 2.6.1.42). Catalysed by branched-chain amino acid aminotransferase: ECO55CA74_21895.

Reaction sequence 2:
(1) L-Aspartate => 4-Phospho-L-aspartate. ATP + L-Aspartate <=> ADP + 4-Phospho-L-aspartate (R00480, EC 2.7.2.4). Catalysed by aspartate kinase: ECO55CA74_23200; bifunctional aspartokinase / homoserine dehydrogenase 1: thrA (ECO55CA74_00010); bifunctional aspartokinase / homoserine dehydrogenase 2: metL (ECO55CA74_22785).
(2) 4-Phospho-L-aspartate => L-Aspartate 4-semialdehyde. L-Aspartate 4-semialdehyde + Orthophosphate + NADP+ <=> 4-Phospho-L-aspartate + NADPH + H+ (R02291, EC 1.2.1.11). Catalysed by aspartate-semialdehyde dehydrogenase: ECO55CA74_19745.
(3) L-Aspartate 4-semialdehyde => (2S,4S)-4-Hydroxy-2,3,4,5-tetrahydrodipicolinate. L-Aspartate 4-semialdehyde + Pyruvate <=> (2S,4S)-4-Hydroxy-2,3,4,5-tetrahydrodipicolinate + H2O (R10147, EC 4.3.3.7). Catalysed by 4-hydroxy-tetrahydrodipicolinate synthase: ECO55CA74_14855.
(4) (2S,4S)-4-Hydroxy-2,3,4,5-tetrahydrodipicolinate => 2,3,4,5-Tetrahydrodipicolinate. 2,3,4,5-Tetrahydrodipicolinate + NAD+ + H2O <=> (2S,4S)-4-Hydroxy-2,3,4,5-tetrahydrodipicolinate + NADH + H+ (R04198, EC 1.17.1.8). Catalysed by 4-hydroxy-tetrahydrodipicolinate reductase: ECO55CA74_00155. Alternatively: 2,3,4,5-Tetrahydrodipicolinate + NADP+ + H2O <=> (2S,4S)-4-Hydroxy-2,3,4,5-tetrahydrodipicolinate + NADPH + H+ (R04199, EC 1.17.1.8). Catalysed by 4-hydroxy-tetrahydrodipicolinate reductase: ECO55CA74_00155.
(5) 2,3,4,5-Tetrahydrodipicolinate => N-Succinyl-2-L-amino-6-oxoheptanedioate. Succinyl-CoA + 2,3,4,5-Tetrahydrodipicolinate + H2O <=> CoA + N-Succinyl-2-L-amino-6-oxoheptanedioate (R04365, EC 2.3.1.117). Catalysed by 2,3,4,5-tetrahydropyridine-2,6-dicarboxylate N-succinyltransferase: dapD (ECO55CA74_00810).
(6) N-Succinyl-2-L-amino-6-oxoheptanedioate => N-Succinyl-LL-2,6-diaminoheptanedioate. N-Succinyl-LL-2,6-diaminoheptanedioate + 2-Oxoglutarate <=> N-Succinyl-2-L-amino-6-oxoheptanedioate + L-Glutamate (R04475, EC 2.6.1.17). Catalysed by acetylornithine/N-succinyldiaminopimelate aminotransferase: argD (ECO55CA74_19400).
(7) N-Succinyl-LL-2,6-diaminoheptanedioate => LL-2,6-Diaminoheptanedioate. N-Succinyl-LL-2,6-diaminoheptanedioate + H2O <=> Succinate + LL-2,6-Diaminoheptanedioate (R02734, EC 3.5.1.18). Catalysed by succinyl-diaminopimelate desuccinylase: ECO55CA74_14820.
(8) LL-2,6-Diaminoheptanedioate <=> meso-2,6-Diaminoheptanedioate (R02735, EC 5.1.1.7). Catalysed by diaminopimelate epimerase: dapF (ECO55CA74_22080).
(9) meso-2,6-Diaminoheptanedioate => L-Lysine. meso-2,6-Diaminoheptanedioate <=> L-Lysine + CO2 (R00451, EC 4.1.1.20). Catalysed by diaminopimelate decarboxylase: ECO55CA74_16645.

Reaction sequence 3 (genes listed for only part of it):
(1) L-Aspartate => 4-Phospho-L-aspartate. Reaction R00480 (ECO55CA74_23200, thrA, metL), as in step 1 of reaction sequence 2.
(2) 4-Phospho-L-aspartate => L-Aspartate 4-semialdehyde. Reaction R02291 (ECO55CA74_19745), as in step 2 of reaction sequence 2.
(3) L-Aspartate 4-semialdehyde => L-Homoserine. L-Homoserine + NAD+ <=> L-Aspartate 4-semialdehyde + NADH + H+ (R01773, EC 1.1.1.3). Catalysed by bifunctional aspartokinase / homoserine dehydrogenase 1: thrA; bifunctional aspartokinase / homoserine dehydrogenase 2: metL. Alternatively: L-Homoserine + NADP+ <=> L-Aspartate 4-semialdehyde + NADPH + H+ (R01775, EC 1.1.1.3). Catalysed by bifunctional aspartokinase / homoserine dehydrogenase 1: thrA; bifunctional aspartokinase / homoserine dehydrogenase 2: metL.
(4) L-Homoserine => O-Succinyl-L-homoserine. Succinyl-CoA + L-Homoserine <=> CoA + O-Succinyl-L-homoserine (R01777, EC 2.3.1.46). Catalysed by homoserine O-succinyltransferase/O-acetyltransferase: ECO55CA74_23100.
(5) O-Succinyl-L-homoserine => L-Cystathionine. O-Succinyl-L-homoserine + L-Cysteine <=> L-Cystathionine + Succinate (R03260, EC 2.5.1.48). Catalysed by cystathionine gamma-synthase: ECO55CA74_22780.
(6) From the product of step 3: L-Homoserine => O-Phospho-L-homoserine. ATP + L-Homoserine <=> ADP + O-Phospho-L-homoserine (R01771, EC 2.7.1.39). Catalysed by homoserine kinase: ECO55CA74_00015.
(7) O-Phospho-L-homoserine => L-Cystathionine. Reaction R13363.
(8) L-Cystathionine => L-Homocysteine. L-Cystathionine + H2O <=> L-Homocysteine + Ammonia + Pyruvate (R01286, EC 4.4.1.13). Catalysed by cysteine-S-conjugate beta-lyase: ECO55CA74_17785; cysteine-S-conjugate beta-lyase: ECO55CA74_09905.
(9) L-Homocysteine => L-Methionine. 5-Methyltetrahydrofolate + L-Homocysteine <=> Tetrahydrofolate + L-Methionine (R00946, EC 2.1.1.13). Catalysed by 5-methyltetrahydrofolate--homocysteine methyltransferase: metH (ECO55CA74_23135). Alternatively: 5-Methyltetrahydropteroyltri-L-glutamate + L-Homocysteine <=> Tetrahydropteroyltri-L-glutamate + L-Methionine (R04405, EC 2.1.1.14). Catalysed by 5-methyltetrahydropteroyltriglutamate--homocysteine methyltransferase: ECO55CA74_22190.

Reaction sequence 4:
(1) 5-Phospho-alpha-D-ribose 1-diphosphate => 1-(5-Phospho-D-ribosyl)-ATP. 1-(5-Phospho-D-ribosyl)-ATP + Diphosphate <=> ATP + 5-Phospho-alpha-D-ribose 1-diphosphate (R01071, EC 2.4.2.17). Catalysed by ATP phosphoribosyltransferase: hisG (ECO55CA74_12210).
(2) 1-(5-Phospho-D-ribosyl)-ATP => Phosphoribosyl-AMP. 1-(5-Phospho-D-ribosyl)-ATP + H2O <=> Phosphoribosyl-AMP + Diphosphate (R04035, EC 3.6.1.31). Catalysed by phosphoribosyl-AMP cyclohydrolase / phosphoribosyl-ATP pyrophosphohydrolase: ECO55CA74_12245.
(3) Phosphoribosyl-AMP => 5-(5-Phospho-D-ribosylaminoformimino)-1-(5-phosphoribosyl)-imidazole-4-carboxamide. Phosphoribosyl-AMP + H2O <=> 5-(5-Phospho-D-ribosylaminoformimino)-1-(5-phosphoribosyl)-imidazole-4-carboxamide (R04037, EC 3.5.4.19). Catalysed by phosphoribosyl-AMP cyclohydrolase / phosphoribosyl-ATP pyrophosphohydrolase: ECO55CA74_12245.
(4) 5-(5-Phospho-D-ribosylaminoformimino)-1-(5-phosphoribosyl)-imidazole-4-carboxamide <=> N-(5'-Phospho-D-1'-ribulosylformimino)-5-amino-1-(5''-phospho-D-ribosyl)-4-imidazolecarboxamide (R04640, EC 5.3.1.16). Catalysed by phosphoribosylformimino-5-aminoimidazole carboxamide ribotide isomerase: ECO55CA74_12235.
(5) N-(5'-Phospho-D-1'-ribulosylformimino)-5-amino-1-(5''-phospho-D-ribosyl)-4-imidazolecarboxamide => D-erythro-1-(Imidazol-4-yl)glycerol 3-phosphate. N-(5'-Phospho-D-1'-ribulosylformimino)-5-amino-1-(5''-phospho-D-ribosyl)-4-imidazolecarboxamide + L-Glutamine <=> D-erythro-1-(Imidazol-4-yl)glycerol 3-phosphate + 1-(5'-Phosphoribosyl)-5-amino-4-imidazolecarboxamide + L-Glutamate (R04558, EC 4.3.2.10). Catalysed by imidazole glycerol-phosphate synthase subunit HisF: ECO55CA74_12240; imidazole glycerol-phosphate synthase subunit HisH: hisH (ECO55CA74_12230).
(6) D-erythro-1-(Imidazol-4-yl)glycerol 3-phosphate => 3-(Imidazol-4-yl)-2-oxopropyl phosphate. D-erythro-1-(Imidazol-4-yl)glycerol 3-phosphate <=> 3-(Imidazol-4-yl)-2-oxopropyl phosphate + H2O (R03457, EC 4.2.1.19). Catalysed by imidazoleglycerol-phosphate dehydratase / histidinol-phosphatase: ECO55CA74_12225.
(7) 3-(Imidazol-4-yl)-2-oxopropyl phosphate => L-Histidinol phosphate. L-Histidinol phosphate + 2-Oxoglutarate <=> 3-(Imidazol-4-yl)-2-oxopropyl phosphate + L-Glutamate (R03243, EC 2.6.1.9). Catalysed by histidinol-phosphate aminotransferase: ECO55CA74_12220.
(8) L-Histidinol phosphate => L-Histidinol. L-Histidinol phosphate + H2O <=> L-Histidinol + Orthophosphate (R03013, EC 3.1.3.15). Catalysed by imidazoleglycerol-phosphate dehydratase / histidinol-phosphatase: ECO55CA74_12225.
(9) L-Histidinol => L-Histidinal. L-Histidinol + NAD+ <=> L-Histidinal + NADH + H+ (R03012, EC 1.1.1.23). Catalysed by histidinol dehydrogenase: hisD (ECO55CA74_12215).
(10) L-Histidinal => L-Histidine. L-Histidinal + H2O + NAD+ <=> L-Histidine + NADH + H+ (R01163, EC 1.1.1.23). Catalysed by histidinol dehydrogenase: hisD.

Reaction sequence 5:
(1) Phosphoenolpyruvate + D-Erythrose 4-phosphate => 2-Dehydro-3-deoxy-D-arabino-heptonate 7-phosphate. Phosphoenolpyruvate + D-Erythrose 4-phosphate + H2O <=> 2-Dehydro-3-deoxy-D-arabino-heptonate 7-phosphate + Orthophosphate (R01826, EC 2.5.1.54). Catalysed by 3-deoxy-7-phosphoheptulonate synthase: ECO55CA74_04450, ECO55CA74_10320, ECO55CA74_15475.
(2) 2-Dehydro-3-deoxy-D-arabino-heptonate 7-phosphate => 3-Dehydroquinate. 2-Dehydro-3-deoxy-D-arabino-heptonate 7-phosphate <=> 3-Dehydroquinate + Orthophosphate (R03083, EC 4.2.3.4). Catalysed by 3-dehydroquinate synthase: aroB (ECO55CA74_19510).
(3) 3-Dehydroquinate => 3-Dehydroshikimate. 3-Dehydroquinate <=> 3-Dehydroshikimate + H2O (R03084, EC 4.2.1.10). Catalysed by 3-dehydroquinate dehydratase I: aroD (ECO55CA74_10260).
(4) 3-Dehydroshikimate => Shikimate. Shikimate + NADP+ <=> 3-Dehydroshikimate + NADPH + H+ (R02413, EC 1.1.1.25). Catalysed by shikimate dehydrogenase: aroE (ECO55CA74_19075).
(5) Shikimate => Shikimate 3-phosphate. ATP + Shikimate <=> ADP + Shikimate 3-phosphate (R02412, EC 2.7.1.71). Catalysed by shikimate kinase: aroL (ECO55CA74_02395), aroK (ECO55CA74_19515).
(6) Shikimate 3-phosphate => 5-O-(1-Carboxyvinyl)-3-phosphoshikimate. Phosphoenolpyruvate + Shikimate 3-phosphate <=> Orthophosphate + 5-O-(1-Carboxyvinyl)-3-phosphoshikimate (R03460, EC 2.5.1.19). Catalysed by 3-phosphoshikimate 1-carboxyvinyltransferase: ECO55CA74_05565.
(7) 5-O-(1-Carboxyvinyl)-3-phosphoshikimate => Chorismate. 5-O-(1-Carboxyvinyl)-3-phosphoshikimate <=> Chorismate + Orthophosphate (R01714, EC 4.2.3.5). Catalysed by chorismate synthase: ECO55CA74_14205.

Reaction sequence 6:
(1) Chorismate => Anthranilate. Chorismate + Ammonia <=> Anthranilate + Pyruvate + H2O (R00985, EC 4.1.3.27). Catalysed by anthranilate synthase component I: ECO55CA74_07800; anthranilate synthase/phosphoribosyltransferase: ECO55CA74_07795. Alternatively: Chorismate + L-Glutamine <=> Anthranilate + Pyruvate + L-Glutamate (R00986, EC 4.1.3.27). Catalysed by anthranilate synthase component I: ECO55CA74_07800; anthranilate synthase/phosphoribosyltransferase: ECO55CA74_07795.
(2) Anthranilate => N-(5-Phospho-D-ribosyl)anthranilate. N-(5-Phospho-D-ribosyl)anthranilate + Diphosphate <=> Anthranilate + 5-Phospho-alpha-D-ribose 1-diphosphate (R01073, EC 2.4.2.18). Catalysed by anthranilate synthase/phosphoribosyltransferase: ECO55CA74_07795.
(3) N-(5-Phospho-D-ribosyl)anthranilate <=> 1-(2-Carboxyphenylamino)-1-deoxy-D-ribulose 5-phosphate (R03509, EC 5.3.1.24). Catalysed by indole-3-glycerol phosphate synthase / phosphoribosylanthranilate isomerase: ECO55CA74_07790.
(4) 1-(2-Carboxyphenylamino)-1-deoxy-D-ribulose 5-phosphate => Indoleglycerol phosphate. 1-(2-Carboxyphenylamino)-1-deoxy-D-ribulose 5-phosphate <=> Indoleglycerol phosphate + CO2 + H2O (R03508, EC 4.1.1.48). Catalysed by indole-3-glycerol phosphate synthase / phosphoribosylanthranilate isomerase: ECO55CA74_07790.
(5) Indoleglycerol phosphate => L-Tryptophan. L-Serine + Indoleglycerol phosphate <=> L-Tryptophan + D-Glyceraldehyde 3-phosphate + H2O (R02722, EC 4.2.1.20). Catalysed by tryptophan synthase alpha chain: trpA (ECO55CA74_07780); tryptophan synthase beta chain: ECO55CA74_07785.

Reaction sequence 7:
(1) Glycerone phosphate <=> D-Glyceraldehyde 3-phosphate. D-Glyceraldehyde 3-phosphate <=> Glycerone phosphate (R01015, EC 5.3.1.1). Catalysed by triosephosphate isomerase (TIM): tpiA (ECO55CA74_22645).
(2) D-Glyceraldehyde 3-phosphate <=> 3-Phospho-D-glyceroyl phosphate. D-Glyceraldehyde 3-phosphate + Orthophosphate + NAD+ <=> 3-Phospho-D-glyceroyl phosphate + NADH + H+ (R01061, EC 1.2.1.12). Catalysed by glyceraldehyde 3-phosphate dehydrogenase (phosphorylating): ECO55CA74_08695, gapA (ECO55CA74_10700).
(3) 3-Phospho-D-glyceroyl phosphate <=> 3-Phospho-D-glycerate. ATP + 3-Phospho-D-glycerate <=> ADP + 3-Phospho-D-glyceroyl phosphate (R01512, EC 2.7.2.3). Catalysed by phosphoglycerate kinase: pgk (ECO55CA74_17065).
(4) 3-Phospho-D-glycerate <=> 2-Phospho-D-glycerate. 2-Phospho-D-glycerate <=> 3-Phospho-D-glycerate (R01518, EC 5.4.2.11, 5.4.2.12). Catalysed by 2,3-bisphosphoglycerate-dependent phosphoglycerate mutase: gpmA (ECO55CA74_04455); 2,3-bisphosphoglycerate-independent phosphoglycerate mutase: ECO55CA74_20855; 2,3-bisphosphoglycerate-dependent phosphoglycerate mutase: ECO55CA74_25060.
(5) 2-Phospho-D-glycerate <=> Phosphoenolpyruvate. 2-Phospho-D-glycerate <=> Phosphoenolpyruvate + H2O (R00658, EC 4.2.1.11). Catalysed by enolase 1/2/3: eno (ECO55CA74_16355).
(6) Phosphoenolpyruvate => Pyruvate. ATP + Pyruvate <=> ADP + Phosphoenolpyruvate (R00200, EC 2.7.1.40). Catalysed by pyruvate kinase: ECO55CA74_10175, ECO55CA74_11100.

Reaction sequence 8:
(1) L-Glutamate => N-Acetyl-L-glutamate. Acetyl-CoA + L-Glutamate <=> CoA + N-Acetyl-L-glutamate (R00259, EC 2.3.1.1). Catalysed by amino-acid N-acetyltransferase: ECO55CA74_16540.
(2) N-Acetyl-L-glutamate => N-Acetyl-L-glutamate 5-phosphate. ATP + N-Acetyl-L-glutamate <=> ADP + N-Acetyl-L-glutamate 5-phosphate (R02649, EC 2.7.2.8). Catalysed by acetylglutamate kinase: ECO55CA74_22880.
(3) N-Acetyl-L-glutamate 5-phosphate => N-Acetyl-L-glutamate 5-semialdehyde. N-Acetyl-L-glutamate 5-semialdehyde + Orthophosphate + NADP+ <=> N-Acetyl-L-glutamate 5-phosphate + NADPH + H+ (R03443, EC 1.2.1.38). Catalysed by N-acetyl-gamma-glutamyl-phosphate reductase: argC (ECO55CA74_22875).
(4) N-Acetyl-L-glutamate 5-semialdehyde => N-Acetylornithine. N-Acetylornithine + 2-Oxoglutarate <=> N-Acetyl-L-glutamate 5-semialdehyde + L-Glutamate (R02283, EC 2.6.1.11). Catalysed by acetylornithine/N-succinyldiaminopimelate aminotransferase: argD.
(5) N-Acetylornithine => L-Ornithine. N-Acetylornithine + H2O <=> Acetate + L-Ornithine (R00669, EC 3.5.1.16). Catalysed by acetylornithine deacetylase: ECO55CA74_22870.

Reaction sequence 9:
(1) D-Fructose 6-phosphate + D-Glyceraldehyde 3-phosphate <=> D-Erythrose 4-phosphate + D-Xylulose 5-phosphate (R01067, EC 2.2.1.1). Catalysed by transketolase: ECO55CA74_14785, ECO55CA74_17130.
(2) D-Erythrose 4-phosphate + D-Fructose 6-phosphate <=> Sedoheptulose 7-phosphate + D-Glyceraldehyde 3-phosphate. Sedoheptulose 7-phosphate + D-Glyceraldehyde 3-phosphate <=> D-Erythrose 4-phosphate + D-Fructose 6-phosphate (R08575, EC 2.2.1.2). Catalysed by transaldolase: ECO55CA74_00040, ECO55CA74_14780.
(3) Sedoheptulose 7-phosphate + D-Glyceraldehyde 3-phosphate <=> D-Ribose 5-phosphate + D-Xylulose 5-phosphate (R01641, EC 2.2.1.1). Catalysed by transketolase: ECO55CA74_14785, ECO55CA74_17130.
(4) D-Xylulose 5-phosphate <=> D-Ribulose 5-phosphate. D-Ribulose 5-phosphate <=> D-Xylulose 5-phosphate (R01529, EC 5.1.3.1). Catalysed by ribulose-phosphate 3-epimerase: ECO55CA74_19495.
(5) D-Ribulose 5-phosphate <=> D-Ribose 5-phosphate. D-Ribose 5-phosphate <=> D-Ribulose 5-phosphate (R01056, EC 5.3.1.6). Catalysed by ribose 5-phosphate isomerase A: ECO55CA74_17005.

Reaction sequence 10:
(1) 3-Phospho-D-glycerate <=> 3-Phosphonooxypyruvate. 3-Phospho-D-glycerate + NAD+ <=> 3-Phosphonooxypyruvate + NADH + H+ (R01513, EC 1.1.1.95). Catalysed by D-3-phosphoglycerate dehydrogenase / 2-oxoglutarate reductase: ECO55CA74_17000.
(2) 3-Phosphonooxypyruvate <=> O-Phospho-L-serine. O-Phospho-L-serine + 2-Oxoglutarate <=> 3-Phosphonooxypyruvate + L-Glutamate (R04173, EC 2.6.1.52). Catalysed by phosphoserine aminotransferase: ECO55CA74_05560.
(3) O-Phospho-L-serine => L-Serine. O-Phospho-L-serine + H2O <=> L-Serine + Orthophosphate (R00582, EC 3.1.3.3). Catalysed by phosphoserine phosphatase: serB (ECO55CA74_25020).

Reaction sequence 11:
(1) Chorismate <=> Prephenate (R01715, EC 5.4.99.5). Catalysed by chorismate mutase / prephenate dehydratase: pheA (ECO55CA74_15465); chorismate mutase / prephenate dehydrogenase: tyrA (ECO55CA74_15470).
(2) Prephenate => Phenylpyruvate. Prephenate <=> Phenylpyruvate + H2O + CO2 (R01373, EC 4.2.1.51). Catalysed by chorismate mutase / prephenate dehydratase: pheA.
(3) Phenylpyruvate => L-Phenylalanine. L-Phenylalanine + 2-Oxoglutarate <=> Phenylpyruvate + L-Glutamate (R00694, EC 2.6.1.1, 2.6.1.57, 2.6.1.9). Catalysed by aspartate aminotransferase: ECO55CA74_05665; histidinol-phosphate aminotransferase: ECO55CA74_12220; aromatic-amino-acid transaminase: ECO55CA74_23360.

Reaction sequence 12:
(1) Chorismate => Prephenate. Reaction R01715 (pheA, tyrA), as in step 1 of reaction sequence 11.
(2) Prephenate => 3-(4-Hydroxyphenyl)pyruvate. Prephenate + NAD+ <=> 3-(4-Hydroxyphenyl)pyruvate + CO2 + NADH + H+ (R01728, EC 1.3.1.12). Catalysed by chorismate mutase / prephenate dehydrogenase: tyrA.
(3) 3-(4-Hydroxyphenyl)pyruvate => L-Tyrosine. L-Tyrosine + 2-Oxoglutarate <=> 3-(4-Hydroxyphenyl)pyruvate + L-Glutamate (R00734, EC 2.6.1.1, 2.6.1.57, 2.6.1.9). Catalysed by aspartate aminotransferase: ECO55CA74_05665; histidinol-phosphate aminotransferase: ECO55CA74_12220; aromatic-amino-acid transaminase: ECO55CA74_23360.

Reaction sequence 13:
(1) Oxaloacetate + Acetyl-CoA => Citrate. Citrate + CoA <=> Acetyl-CoA + H2O + Oxaloacetate (R00351, EC 2.3.3.1, 2.3.3.5). Catalysed by citrate synthase: gltA (ECO55CA74_04255); 2-methylcitrate synthase: ECO55CA74_02120.
(2) Citrate => Isocitrate. Citrate <=> cis-Aconitate + H2O (R01325, EC 4.2.1.3). Catalysed by aconitate hydratase: ECO55CA74_04535, ECO55CA74_07870; aconitate hydratase 2 / 2-methylisocitrate dehydratase: ECO55CA74_00580. Then: Isocitrate <=> cis-Aconitate + H2O (R01900, EC 4.2.1.3). Catalysed by aconitate hydratase: ECO55CA74_04535, ECO55CA74_07870; aconitate hydratase 2 / 2-methylisocitrate dehydratase: ECO55CA74_00580. Alternatively: Citrate <=> Isocitrate (R01324, EC 4.2.1.3). Catalysed by aconitate hydratase: ECO55CA74_04535, ECO55CA74_07870; aconitate hydratase 2 / 2-methylisocitrate dehydratase: ECO55CA74_00580.
(3) Isocitrate => 2-Oxoglutarate. Isocitrate + NADP+ <=> Oxalosuccinate + NADPH + H+ (R01899, EC 1.1.1.42). Catalysed by isocitrate dehydrogenase: ECO55CA74_06900. Then: Oxalosuccinate <=> 2-Oxoglutarate + CO2 (R00268, EC 1.1.1.42). Catalysed by isocitrate dehydrogenase: ECO55CA74_06900. Alternatively: Isocitrate + NADP+ <=> 2-Oxoglutarate + CO2 + NADPH + H+ (R00267, EC 1.1.1.42). Catalysed by isocitrate dehydrogenase: ECO55CA74_06900.

Reaction sequence 14:
(1) L-Glutamate => L-Glutamyl 5-phosphate. ATP + L-Glutamate <=> ADP + L-Glutamyl 5-phosphate (R00239, EC 2.7.2.11). Catalysed by glutamate 5-kinase: ECO55CA74_01315.
(2) L-Glutamyl 5-phosphate => L-Glutamate 5-semialdehyde. L-Glutamate 5-semialdehyde + Orthophosphate + NADP+ <=> L-Glutamyl 5-phosphate + NADPH + H+ (R03313, EC 1.2.1.41). Catalysed by glutamate-5-semialdehyde dehydrogenase: proA (ECO55CA74_01320).
(3) L-Glutamate 5-semialdehyde => (S)-1-Pyrroline-5-carboxylate. L-Glutamate 5-semialdehyde <=> (S)-1-Pyrroline-5-carboxylate + H2O (R03314). Non-enzymatic.
(4) (S)-1-Pyrroline-5-carboxylate => L-Proline. L-Proline + NADP+ <=> (S)-1-Pyrroline-5-carboxylate + NADPH + H+ (R01251, EC 1.5.1.2). Catalysed by pyrroline-5-carboxylate reductase: ECO55CA74_02385.

Reaction sequence 15:
(1) Carbamoyl phosphate + L-Ornithine => L-Citrulline. Carbamoyl phosphate + L-Ornithine <=> Orthophosphate + L-Citrulline (R01398, EC 2.1.3.3). Catalysed by ornithine carbamoyltransferase: ECO55CA74_24380.
(2) L-Citrulline + L-Aspartate => N-(L-Arginino)succinate. ATP + L-Citrulline + L-Aspartate <=> AMP + Diphosphate + N-(L-Arginino)succinate (R01954, EC 6.3.4.5). Catalysed by argininosuccinate synthase: ECO55CA74_18590.
(3) N-(L-Arginino)succinate => L-Arginine + Fumarate. N-(L-Arginino)succinate <=> Fumarate + L-Arginine (R01086, EC 4.3.2.1). Catalysed by argininosuccinate lyase: ECO55CA74_22885.

Reaction sequence 16:
(1) L-Serine => O-Acetyl-L-serine. L-Serine + Acetyl-CoA <=> O-Acetyl-L-serine + CoA (R00586, EC 2.3.1.30). Catalysed by serine O-acetyltransferase: cysE (ECO55CA74_20830), ECO55CA74_26124.
(2) O-Acetyl-L-serine + Hydrogen sulfide => L-Cysteine. O-Acetyl-L-serine + Hydrogen sulfide <=> L-Cysteine + Acetate (R00897, EC 2.5.1.47). Catalysed by cysteine synthase: ECO55CA74_14580.

Reaction sequence 17 (genes listed for only part of it):
(1) Pyruvate => (R)-2-Methylmalate. Reaction R07399.
(2) (R)-2-Methylmalate => 2-Methylmaleate. (R)-2-Methylmalate <=> 2-Methylmaleate + H2O (R03896, EC 4.2.1.35). Catalysed by 3-isopropylmalate/(R)-2-methylmalate dehydratase large subunit: ECO55CA74_00365; 3-isopropylmalate/(R)-2-methylmalate dehydratase small subunit: leuD (ECO55CA74_00360).
(3) 2-Methylmaleate => D-erythro-3-Methylmalate. 2-Methylmaleate + H2O <=> D-erythro-3-Methylmalate (R03898, EC 4.2.1.35). Catalysed by 3-isopropylmalate/(R)-2-methylmalate dehydratase large subunit: ECO55CA74_00365; 3-isopropylmalate/(R)-2-methylmalate dehydratase small subunit: leuD.
(4) D-erythro-3-Methylmalate => 2-Oxobutanoate. 2-Oxobutanoate + CO2 + NADH + H+ <=> D-erythro-3-Methylmalate + NAD+ (R00994, EC 1.1.1.85). Catalysed by 3-isopropylmalate dehydrogenase: ECO55CA74_00370.

Reaction sequence 18 (genes listed for only part of it):
(1) L-Methionine => S-Adenosyl-L-methionine. Orthophosphate + Diphosphate + S-Adenosyl-L-methionine <=> ATP + L-Methionine + H2O (R00177, EC 2.5.1.6). Catalysed by S-adenosylmethionine synthetase: ECO55CA74_17165.
(2) S-Adenosyl-L-methionine => S-Adenosyl-L-homocysteine. Reaction R10404.
(3) S-Adenosyl-L-homocysteine => S-Ribosyl-L-homocysteine. S-Adenosyl-L-homocysteine + H2O <=> S-Ribosyl-L-homocysteine + Adenine (R00194, EC 3.2.2.9). Catalysed by adenosylhomocysteine nucleosidase: ECO55CA74_00785.
(4) S-Ribosyl-L-homocysteine => L-Homocysteine. S-Ribosyl-L-homocysteine <=> (S)-4,5-Dihydroxypentane-2,3-dione + L-Homocysteine (R01291, EC 4.4.1.21). Catalysed by S-ribosylhomocysteine lyase: ECO55CA74_15885.
(5) L-Homocysteine => L-Cystathionine. Reaction R10305.
(6) L-Cystathionine => L-Cysteine. Reaction R01001.

Reaction sequence 19 (genes listed for only part of it):
(1) D-Ribulose 5-phosphate + Formaldehyde <=> D-arabino-Hex-3-ulose 6-phosphate. Reaction R05338.
(2) D-arabino-Hex-3-ulose 6-phosphate <=> D-Fructose 6-phosphate. Reaction R05339.
(3) D-Fructose 6-phosphate <=> D-Fructose 1,6-bisphosphate. ATP + D-Fructose 6-phosphate <=> ADP + D-Fructose 1,6-bisphosphate (R00756, EC 2.7.1.11). Catalysed by 6-phosphofructokinase 1: ECO55CA74_22630; 6-phosphofructokinase 2: ECO55CA74_10410.
(4) D-Fructose 1,6-bisphosphate <=> D-Glyceraldehyde 3-phosphate. D-Fructose 1,6-bisphosphate <=> Glycerone phosphate + D-Glyceraldehyde 3-phosphate (R01068, EC 4.1.2.13). Catalysed by fructose-bisphosphate aldolase, class II: ECO55CA74_17060, ECO55CA74_23540; fructose-bisphosphate aldolase, class I: ECO55CA74_12655.

Further reactions:
  N-Acetyl-L-citrulline => L-Citrulline. N-Acetyl-L-citrulline + H2O <=> Acetate + L-Citrulline (R09107, EC 3.5.1.16). Catalysed by acetylornithine deacetylase: ECO55CA74_22870.
  L-Threonine => 2-Oxobutanoate. L-Threonine <=> 2-Oxobutanoate + Ammonia (R00996, EC 4.3.1.19). Catalysed by threonine dehydratase: ECO55CA74_18310, ECO55CA74_21905.
  O-Phospho-L-homoserine => L-Threonine. O-Phospho-L-homoserine + H2O <=> L-Threonine + Orthophosphate (R01466, EC 4.2.3.1). Catalysed by threonine synthase: ECO55CA74_00020.
  Prephenate => L-Arogenate. Oxaloacetate + L-Arogenate <=> L-Aspartate + Prephenate (R01731, EC 2.6.1.57). Catalysed by aromatic-amino-acid transaminase: ECO55CA74_23360.
  L-Arogenate => L-Phenylalanine. L-Arogenate <=> L-Phenylalanine + H2O + CO2 (R00691, EC 4.2.1.51). Catalysed by chorismate mutase / prephenate dehydratase: pheA.
  D-Ribose 5-phosphate => 5-Phospho-alpha-D-ribose 1-diphosphate. ATP + D-Ribose 5-phosphate <=> AMP + 5-Phospho-alpha-D-ribose 1-diphosphate (R01049, EC 2.7.6.1). Catalysed by ribose-phosphate pyrophosphokinase: ECO55CA74_07205.
  3-Methyl-2-oxobutanoic acid => alpha-Isopropylmalate. alpha-Isopropylmalate + CoA <=> Acetyl-CoA + 3-Methyl-2-oxobutanoic acid + H2O (R01213, EC 2.3.3.13). Catalysed by 2-isopropylmalate synthase: ECO55CA74_00375.
  alpha-Isopropylmalate => (2R,3S)-3-Isopropylmalate. (2R,3S)-3-Isopropylmalate <=> alpha-Isopropylmalate (R10170, EC 4.2.1.33). Catalysed by 3-isopropylmalate/(R)-2-methylmalate dehydratase large subunit: ECO55CA74_00365; 3-isopropylmalate/(R)-2-methylmalate dehydratase small subunit: leuD.
  (2R,3S)-3-Isopropylmalate => 4-Methyl-2-oxopentanoate. (2R,3S)-3-Isopropylmalate + NAD+ <=> 4-Methyl-2-oxopentanoate + CO2 + NADH + H+ (R10052, EC 1.1.1.85). Catalysed by 3-isopropylmalate dehydrogenase: ECO55CA74_00370.
  L-Aspartate <=> Oxaloacetate. L-Aspartate + 2-Oxoglutarate <=> Oxaloacetate + L-Glutamate (R00355, EC 2.6.1.1). Catalysed by aspartate aminotransferase: ECO55CA74_05665.
  L-Aspartate => L-Asparagine. ATP + L-Aspartate + Ammonia <=> AMP + Diphosphate + L-Asparagine (R00483, EC 6.3.1.1). Catalysed by aspartate--ammonia ligase: ECO55CA74_21810.
  L-Aspartate => L-Asparagine. ATP + L-Aspartate + L-Glutamine + H2O <=> AMP + Diphosphate + L-Asparagine + L-Glutamate (R00578, EC 6.3.5.4). Catalysed by asparagine synthase (glutamine-hydrolysing): asnB (ECO55CA74_04055).
  L-Glutamate => L-Glutamine. ATP + L-Glutamate + Ammonia <=> ADP + Orthophosphate + L-Glutamine (R00253, EC 6.3.1.2). Catalysed by glutamine synthetase: glnA (ECO55CA74_22365).
  L-Glutamine => L-Glutamate. 2 L-Glutamate + NADP+ <=> L-Glutamine + 2-Oxoglutarate + NADPH + H+ (R00114, EC 1.4.1.13). Catalysed by glutamate synthase (NADPH) large chain: gltB (ECO55CA74_18790); glutamate synthase (NADPH) small chain: gltD (ECO55CA74_18795).
  L-Threonine <=> Glycine. L-Threonine <=> Glycine + Acetaldehyde (R00751, EC 4.1.2.48). Catalysed by threonine aldolase: ECO55CA74_05385.
  Glycine <=> L-Serine. 5,10-Methylenetetrahydrofolate + Glycine + H2O <=> Tetrahydrofolate + L-Serine (R00945, EC 2.1.2.1). Catalysed by glycine hydroxymethyltransferase: glyA (ECO55CA74_15250).
  L-Serine => Pyruvate. L-Serine <=> Pyruvate + Ammonia (R00220, EC 4.3.1.17, 4.3.1.19). Catalysed by L-serine dehydratase: ECO55CA74_10880, ECO55CA74_16450, ECO55CA74_18285; threonine dehydratase: ECO55CA74_18310, ECO55CA74_21905.
  2-Oxoglutarate <=> L-Glutamate. L-Alanine + 2-Oxoglutarate <=> Pyruvate + L-Glutamate (R00258, EC 2.6.1.2). Catalysed by alanine-synthesizing transaminase: ECO55CA74_14005.
  (S)-1-Pyrroline-5-carboxylate => L-Proline. L-Proline + NAD+ <=> (S)-1-Pyrroline-5-carboxylate + NADH + H+ (R01248, EC 1.5.1.2). Catalysed by pyrroline-5-carboxylate reductase: ECO55CA74_02385.
  O-Phospho-L-serine => L-Cysteine. O-Phospho-L-serine + Hydrogen sulfide <=> L-Cysteine + Orthophosphate (R07274, EC 2.5.1.47). Catalysed by cysteine synthase: ECO55CA74_14580.
  O-Acetyl-L-serine => S-Sulfo-L-cysteine. O-Acetyl-L-serine + Thiosulfate <=> S-Sulfo-L-cysteine + Acetate (R03132, EC 2.5.1.144). Catalysed by S-sulfo-L-cysteine synthase (O-acetyl-L-serine-dependent): cysM (ECO55CA74_14610).
  L-Histidinol => L-Histidine. L-Histidinol + 2 NAD+ + H2O <=> L-Histidine + 2 NADH + 2 H+ (R01158, EC 1.1.1.23). Catalysed by histidinol dehydrogenase: hisD.
  L-Leucine <=> 4-Methyl-2-oxopentanoate. L-Leucine + 2-Oxoglutarate <=> 4-Methyl-2-oxopentanoate + L-Glutamate (R01090, EC 2.6.1.42). Catalysed by branched-chain amino acid aminotransferase: ECO55CA74_21895.

This pathway is Biosynthesis of amino acids - Escherichia coli O55:H7 RM12579 (EPEC).
KEGG pathway elr01230
Class: Pathway map

This map presents a modular architecture of the biosynthesis pathways of twenty amino acids, which may be viewed as consisting of the core part and its extensions. The core part is the KEGG module for conversion of three-carbon compounds from glyceraldehyde-3P to pyruvate, together with the pathways around serine and glycine. This KEGG module is the most conserved one in the KEGG MODULE database and is found in almost all the completely sequenced genomes. The extensions are the pathways containing the reaction modules RM001, RM033, RM032, and RM002 for biosynthesis of branched-chain amino acids (left) and basic amino acids (bottom), and the pathways for biosynthesis of histidine and aromatic amino acids (top right). It is interesting to note that the so-called essential amino acids that cannot be synthesized in human and other organisms generally appear in these extensions. Furthermore, the bottom extension of basic amino acids appears to be most divergent containing multiple pathways for lysine biosynthesis and multiple gene sets for arginine biosynthesis.

Modules complete in this genome:
  Valine/isoleucine biosynthesis, pyruvate => valine / 2-oxobutanoate => isoleucine (M00019)
  Serine biosynthesis, glycerate-3P => serine (M00020)
  Cysteine biosynthesis, serine => cysteine (M00021)
  Shikimate pathway, phosphoenolpyruvate + erythrose-4P => chorismate (M00022)
  Tryptophan biosynthesis, chorismate => tryptophan (M00023)
  Phenylalanine biosynthesis, chorismate => phenylpyruvate => phenylalanine (M00024)
  Tyrosine biosynthesis, chorismate => HPP => tyrosine (M00025)
  Histidine biosynthesis, PRPP => histidine (M00026)
  Ornithine biosynthesis, glutamate => ornithine (M00028)
  Citrate cycle, first carbon oxidation, oxaloacetate => 2-oxoglutarate (M00010)
  Glycolysis, core module involving three-carbon compounds (M00002)
  PRPP biosynthesis, ribose-5P => PRPP (M00005)
  Pentose phosphate pathway, non-oxidative phase, fructose-6P => ribose-5P (M00007)
  Proline biosynthesis, glutamate => proline (M00015)
  Lysine biosynthesis, succinyl-DAP pathway, aspartate => lysine (M00016)
  Methionine biosynthesis, aspartate => homoserine => methionine (M00017)
  Threonine biosynthesis, aspartate => homoserine => threonine (M00018)
  Isoleucine biosynthesis, threonine => 2-oxobutanoate => isoleucine (M00570)
  Leucine biosynthesis, 2-oxoisovalerate => 2-oxoisocaproate (M00432)
  Arginine biosynthesis, ornithine => arginine (M00844)
